gapseq_com (YunliEricHsieh/IMIC): phosphopantothenate biosynthesis I
Organism: an organism or community that the file does not name
7 reactions and 14 genes.
The model file names no subsystems; reactions are grouped by the subsystem or pathway that their identifiers have in BiGG, VMH, KEGG or MetaCyc, so a group may be only a fragment of its pathway.

1. (R)-Pantoate:beta-alanine ligase (AMP-forming) (MNXR102345_c8)
   beta-Alanine-c0 + ATP-c0 + Pantoate-c0 => 2 H+-c0 + PPi-c0 + AMP-c0 + PAN-c0  (c 8)
   Genes: HLX50_04920

2. ATP:pantothenate 4'-phosphotransferase (MNXR103050_c8)
   ATP-c0 + PAN-c0 => H+-c0 + ADP-c0 + 4-phosphopantothenate-c0  (c 8)
   Genes: HLX50_02890 or HLX50_04960

3. ATP:pantothenate 4'-phosphotransferase (MNXR95885_c8)
   ATP-c0 + Pantetheine-c0 => H+-c0 + Phosphopantetheine-c0 + ADP-c0  (c 8)
   Genes: HLX50_12595 or HLX50_12600

4. ATP:pantothenate 4'-phosphotransferase (MNXR95866_c8)
   ATP-c0 + N-Pantothenoylcysteine-c0 => H+-c0 + ADP-c0 + (R)-4'-Phosphopantothenoyl-L-cysteine-c0  (c 8)
   Genes: HLX50_01270

5. 2-dehydropantoate formaldehyde-lyase (3-methyl-2-oxobutanoate-forming) (MNXR94792_c8)
   3-Methyl-2-oxobutanoate-c0 + Formaldehyde-c0 => 2-Dehydropantoate-c0  (c 8)
   Genes: HLX50_05355 or HLX50_09775 or HLX50_10420 or HLX50_18945 or HLX50_19225

6. 5,10-Methylenetetrahydrofolate:3-methyl-2-oxobutanoate hydroxymethyltransferase (MNXR188445_c8_r)
   Tetrahydrofolate-c0 + 2-Dehydropantoate-c0 => 5-10-Methylenetetrahydrofolate-c0 + 3-Methyl-2-oxobutanoate-c0 + H2O-c0  (c 8)
   Genes: HLX50_07980 or HLX50_20130

7. 5,10-Methylenetetrahydrofolate:3-methyl-2-oxobutanoate hydroxymethyltransferase (MNXR188445_c8)
   5-10-Methylenetetrahydrofolate-c0 + 3-Methyl-2-oxobutanoate-c0 + H2O-c0 => Tetrahydrofolate-c0 + 2-Dehydropantoate-c0  (c 8)
   Genes: HLX50_21835

Genes: HLX50_05355, HLX50_09775, HLX50_10420, HLX50_18945, HLX50_19225, HLX50_21835, HLX50_04920, HLX50_12595, HLX50_12600, HLX50_01270, HLX50_02890, HLX50_04960, HLX50_07980, HLX50_20130